12842 (SBRG/Pseudomonas_putida_GEMs): Transport, Inner Membrane (part 1 of 2)
Organism: an organism or community that the file does not name
287 reactions and 238 genes.
The model file names no subsystems; reactions are grouped by the subsystem or pathway that their identifiers have in BiGG, VMH, KEGG or MetaCyc, so a group may be only a fragment of its pathway.

1. 2 5 diketo D gluconate transport via proton symport reversible periplasm (25DKGLCNt2rpp)
   2,5-diketo-D-gluconate [compartment p] + H+ [compartment p] ⇌ 2,5-diketo-D-gluconate [cytosol] + H+ [cytosol]

2. 2 Acyl sn glycero 3 phosphoethanolamine n C160 transporter via facilitated diffusion periplasm (2AGPE160tipp)
   2-Acyl-sn-glycero-3-phosphoethanolamine (n-C16:0) [compartment p] → 2-Acyl-sn-glycero-3-phosphoethanolamine (n-C16:0) [cytosol]
   Genes: PP_1700

3. 2 Acyl sn glycero 3 phosphoethanolamine n C161 transporter via facilitated diffusion periplasm (2AGPE161tipp)
   2-Acyl-sn-glycero-3-phosphoethanolamine (n-C16:1) [compartment p] → 2-Acyl-sn-glycero-3-phosphoethanolamine (n-C16:1) [cytosol]
   Genes: PP_1700
   MetaNetX MNXR94754

4. 2 Acyl sn glycero 3 phosphoethanolamine n C180 transporter via facilitated diffusion periplasm (2AGPE180tipp)
   2-Acyl-sn-glycero-3-phosphoethanolamine (n-C18:0) [compartment p] → 2-Acyl-sn-glycero-3-phosphoethanolamine (n-C18:0) [cytosol]
   Genes: PP_1700

5. 2 Acyl sn glycero 3 phosphoethanolamine n C181 transporter via facilitated diffusion periplasm (2AGPE181tipp)
   2-Acyl-sn-glycero-3-phosphoethanolamine (n-C18:1) [compartment p] → 2-Acyl-sn-glycero-3-phosphoethanolamine (n-C18:1) [cytosol]
   Genes: PP_1700
   MetaNetX MNXR94756

6. 2 Acyl sn glycero 3 phosphoglycerol n C160 transporter via facilitated diffusion periplasm (2AGPG160tipp)
   2-Acyl-sn-glycero-3-phosphoglycerol (n-C16:0) [compartment p] → 2-Acyl-sn-glycero-3-phosphoglycerol (n-C16:0) [cytosol]
   Genes: PP_1700
   MetaNetX MNXR94767

7. 2 Acyl sn glycero 3 phosphoglycerol n C161 transporter via facilitated diffusion periplasm (2AGPG161tipp)
   2-Acyl-sn-glycero-3-phosphoglycerol (n-C16:1) [compartment p] → 2-Acyl-sn-glycero-3-phosphoglycerol (n-C16:1) [cytosol]
   Genes: PP_1700
   MetaNetX MNXR94768

8. 2 Acyl sn glycero 3 phosphoglycerol n C180 transporter via facilitated diffusion periplasm (2AGPG180tipp)
   2-Acyl-sn-glycero-3-phosphoglycerol (n-C18:0) [compartment p] → 2-Acyl-sn-glycero-3-phosphoglycerol (n-C18:0) [cytosol]
   Genes: PP_1700
   MetaNetX MNXR94769

9. 2 Acyl sn glycero 3 phosphoglycerol n C181 transporter via facilitated diffusion periplasm (2AGPG181tipp)
   2-Acyl-sn-glycero-3-phosphoglycerol (n-C18:1) [compartment p] → 2-Acyl-sn-glycero-3-phosphoglycerol (n-C18:1) [cytosol]
   Genes: PP_1700
   MetaNetX MNXR94770

10. 2 ketogluconate transporter (2DHGLCNkt_tpp)
   2-Dehydro-D-gluconate [compartment p] + H+ [compartment p] → 2-Dehydro-D-gluconate [cytosol] + H+ [cytosol]
   Genes: PP_3377

11. DHCINM transport via diffusion periplasm (34DHCINMtpp)
   3,4-Dihydroxy-trans-cinnamate [compartment p] ⇌ 3,4-Dihydroxy-trans-cinnamate [cytosol]

12. 3 4 Dihydroxy L phenylalanine transport (34DHPHEtpp)
   3,4-Dihydroxy-L-phenylalanine [compartment p] + H+ [compartment p] → 3,4-Dihydroxy-L-phenylalanine [cytosol] + H+ [cytosol]

13. HIsovalerate symport periplasm (3MBt2pp)
   3-Methylbutanoic acid [compartment p] + H+ [compartment p] → 3-Methylbutanoic acid [cytosol] + H+ [cytosol]
   MetaNetX MNXR94916

14. 4 aminobutyrate transport in via proton symport periplasm (ABUTt2pp)
   4-Aminobutanoate [compartment p] + H+ [compartment p] → 4-Aminobutanoate [cytosol] + H+ [cytosol]
   Genes: PP_4106 or PP_2543 or PP_4756

15. acetoacetate transport via proton symport periplasm (ACACt2pp)
   Acetoacetate [compartment p] + H+ [compartment p] ⇌ Acetoacetate [cytosol] + H+ [cytosol]
   Genes: PP_3124

16. acetaldehyde reversible transport periplasm (ACALDtpp)
   Acetaldehyde [compartment p] ⇌ Acetaldehyde [cytosol]

17. citrate transport via sodium symport periplasm (ACONCt4pp)
   Cis-Aconitate [compartment p] + Sodium [compartment p] → Cis-Aconitate [cytosol] + Sodium [cytosol]
   Genes: PP_1416 and PP_1417 and PP_1418

18. O Acetyl L serine export via facilitated transport (ACSERtpp)
   O-Acetyl-L-serine [cytosol] → O-Acetyl-L-serine [compartment p]
   Genes: PP_2872

19. R acetoin transport via proton symport periplasm (ACTNtpp)
   R Acetoin [compartment p] + H+ [compartment p] → R Acetoin [cytosol] + H+ [cytosol]

20. acetate reversible transport via proton symport periplasm (ACt2rpp)
   Acetate [compartment p] + H+ [compartment p] ⇌ Acetate [cytosol] + H+ [cytosol]

21. NaAcetate symport periplasm (ACt4pp)
   Acetate [compartment p] + Sodium [compartment p] → Acetate [cytosol] + Sodium [cytosol]
   Genes: PP_1743

22. acetate transport in via proton symport (ACt5pp)
   Acetate [compartment p] + 2 H+ [compartment p] → Acetate [cytosol] + 2 H+ [cytosol]
   Genes: PP_1188

23. adenine transport via proton symport reversible periplasm (ADEt2rpp)
   Adenine [compartment p] + H+ [compartment p] ⇌ Adenine [cytosol] + H+ [cytosol]
   Genes: PP_4653

24. Adenosylcobalamin transport via ABC system periplasm (ADOCBLabcpp)
   Adenosylcobalamin [compartment p] + ATP [cytosol] + H2O [cytosol] → Adenosylcobalamin [cytosol] + ADP [cytosol] + H+ [cytosol] + Phosphate [cytosol]
   Genes: (PP_0524 and PP_4687 and PP_4688) or (PP_0524 and PP_2417 and PP_2416)

25. 2 aminoethylphosphonate ABC transport periplasm (AEPabcpp)
   2-Aminoethylphosphonate [compartment p] + ATP [cytosol] + H2O [cytosol] → 2-Aminoethylphosphonate [cytosol] + ADP [cytosol] + H+ [cytosol] + Phosphate [cytosol]
   Genes: (PP_0825 and PP_0824 and PP_0826 and PP_0827) or (PP_5135 and PP_5137 and PP_5136)

26. copper transport in via permease no H (AGtpp)
   Silver [compartment p] → Silver [cytosol]

27. 2 oxoglutarate reversible transport via symport periplasm (AKGt2rpp)
   2-Oxoglutarate [compartment p] + H+ [compartment p] ⇌ 2-Oxoglutarate [cytosol] + H+ [cytosol]
   Genes: PP_1400

28. D alanyl D alanine DalaDala transport via ABC system periplasm (ALAALAabcpp)
   D-Alanyl-D-alanine [compartment p] + ATP [cytosol] + H2O [cytosol] → ADP [cytosol] + D-Alanyl-D-alanine [cytosol] + H+ [cytosol] + Phosphate [cytosol]
   Genes: (PP_0882 or PP_0884 or PP_0885) and PP_0881 and PP_0880 and PP_0879 and PP_0878

29. L alanine transport via ABC system periplasm (ALAabcpp)
   L-Alanine [compartment p] + ATP [cytosol] + H2O [cytosol] → ADP [cytosol] + L-Alanine [cytosol] + H+ [cytosol] + Phosphate [cytosol]
   Genes: PP_1137 and PP_1138 and PP_1139 and PP_1140 and PP_1141

30. L alanine transport in via proton symport periplasm (ALAt2pp)
   L-Alanine [compartment p] + H+ [compartment p] → L-Alanine [cytosol] + H+ [cytosol]
   Genes: PP_4840

31. L alanine transport in via sodium symport periplasm (ALAt4pp)
   L-Alanine [compartment p] + Sodium [compartment p] → L-Alanine [cytosol] + Sodium [cytosol]
   Genes: PP_0496

32. allantoin transport in via proton symport periplasm (ALLTNt2rpp)
   Allantoin [compartment p] + H+ [compartment p] ⇌ Allantoin [cytosol] + H+ [cytosol]
   Genes: PP_4309

33. Ampicilin transport periplasm (APCtpp)
   Ampicillin [compartment p] → Ampicillin [cytosol]

34. aerobactin transport via ABC system periplasm (ARBTNabcpp)
   Aerobactin [compartment p] + ATP [cytosol] + H2O [cytosol] → ADP [cytosol] + Aerobactin [cytosol] + H+ [cytosol] + Phosphate [cytosol]
   Genes: PP_2417 and PP_2416 and PP_2418

35. L arginine transport via ABC system periplasm (ARGabcpp), EC 3.6.3.21
   L-Arginine [compartment p] + ATP [cytosol] + H2O [cytosol] → ADP [cytosol] + L-Arginine [cytosol] + H+ [cytosol] + Phosphate [cytosol]
   Genes: (PP_4483 and PP_4484 and PP_4485 and PP_4486) or (PP_1297 and PP_1299 and PP_1300 and PP_1298)

36. arginineornithine antiporter periplasm (ARGORNt7pp)
   L-Arginine [compartment p] + Ornithine [cytosol] ⇌ L-Arginine [cytosol] + Ornithine [compartment p]
   Genes: PP_1002 or PP_1003

37. ornithine transport via ABC system periplasm (ORNabcpp), EC 3.6.3.21
   ATP [cytosol] + H2O [cytosol] + Ornithine [compartment p] → ADP [cytosol] + H+ [cytosol] + Ornithine [cytosol] + Phosphate [cytosol]
   Genes: (PP_4483 and PP_4484 and PP_4485 and PP_4486) or (PP_0280 and PP_0281 and PP_0282 and PP_0283)

38. arsenate ireversible transport via symport periplasm (ASO4rt2rpp)
   Arsenate [compartment p] + H+ [compartment p] → Arsenate [cytosol] + H+ [cytosol]
   Genes: PP_1373 or PP_4103

39. L aspartate transport via ABC system periplasm (ASPabcpp), EC 3.6.3.21
   L-Aspartate [compartment p] + ATP [cytosol] + H2O [cytosol] → ADP [cytosol] + L-Aspartate [cytosol] + H+ [cytosol] + Phosphate [cytosol]
   Genes: (PP_1297 and PP_1299 and PP_1300 and PP_1298) or (PP_1071 and PP_1070 and PP_1068 and PP_1069)

40. L aspartate transport in via proton symport periplasm (ASPt2pp)
   L-Aspartate [compartment p] + H+ [compartment p] → L-Aspartate [cytosol] + H+ [cytosol]
   Genes: PP_0137

41. beta alanine transport in via proton symport periplasm (BALAt2pp)
   Beta-Alanine [compartment p] + H+ [compartment p] → Beta-Alanine [cytosol] + H+ [cytosol]
   Genes: PP_4840 or PP_0284

42. R 3 Hydroxybutanoate transport via H symport (BHBtpp)
   (R)-3-Hydroxybutanoate [compartment p] + H+ [compartment p] → (R)-3-Hydroxybutanoate [cytosol] + H+ [cytosol]
   Genes: PP_3074

43. R 3 Hydroxy acid transport diffusion C40 periplasm (RHA40tpp)
   (R)-3-Hydroxybutanoate [compartment p] ⇌ (R)-3-Hydroxybutanoate [cytosol]

44. biliverdin transport via diffusion periplasm to cytoplasm (BILIVERDtpp)
   Biliverdin cytosol [compartment p] ⇌ Biliverdin cytosol [cytosol]

45. butanediol pasive diffusion (BTDDtpp)
   R R 2 3 Butanediol [compartment p] ⇌ R R 2 3 Butanediol [cytosol]

46. Biotin transport via proton symport periplasm (BTNt2ipp)
   Biotin [compartment p] + H+ [compartment p] → Biotin [cytosol] + H+ [cytosol]

47. butanesulfonate transport via ABC system periplasm (BUTSO3abcpp)
   ATP [cytosol] + Butanesulfonate [compartment p] + H2O [cytosol] → ADP [cytosol] + Butanesulfonate [cytosol] + H+ [cytosol] + Phosphate [cytosol]
   Genes: (PP_0237 and PP_0240 and PP_0239) or (PP_0233 and PP_0232 and PP_0231)

48. Benzoate proton symport periplasm (BZt1pp)
   Benzoate [compartment p] + H+ [compartment p] ⇌ Benzoate [cytosol] + H+ [cytosol]
   Genes: PP_3165

49. benzoate transport in via proton symport 2H (BZt2_pp)
   Benzoate [compartment p] + 2 H+ [compartment p] → Benzoate [cytosol] + 2 H+ [cytosol]
   Genes: PP_1188

50. catechol transport via diffusion periplasm (CATECHOLtpp)
   Catechol [compartment p] ⇌ Catechol [cytosol]

51. Cobinamide transport via ABC system uptake periplasm (CBIuabcpp), EC 3.6.3.33
   ATP [cytosol] + Cobinamide [compartment p] + H2O [cytosol] → ADP [cytosol] + Cobinamide [cytosol] + H+ [cytosol] + Phosphate [cytosol]
   Genes: (PP_0524 and PP_4687 and PP_4688) or (PP_0524 and PP_2417 and PP_2416)

52. Cob 1 alamin transport via ABC system periplasm (CBL1abcpp), EC 3.6.3.33
   ATP [cytosol] + Cob(I)alamin [compartment p] + H2O [cytosol] → ADP [cytosol] + Cob(I)alamin [cytosol] + H+ [cytosol] + Phosphate [cytosol]
   Genes: (PP_0524 and PP_4687 and PP_4688) or (PP_0524 and PP_2417 and PP_2416)

53. L Cysteinylglycine Cys Gly transport via ABC system periplasm (CGLYabcpp)
   ATP [cytosol] + Cys Gly [compartment p] + H2O [cytosol] → ADP [cytosol] + Cys Gly [cytosol] + H+ [cytosol] + Phosphate [cytosol]
   Genes: (PP_0882 or PP_0884 or PP_0885) and PP_0881 and PP_0880 and PP_0879 and PP_0878

54. choline transport via ABC system periplasm (CHLabcpp)
   ATP [cytosol] + Choline [compartment p] + H2O [cytosol] → ADP [cytosol] + Choline [cytosol] + H+ [cytosol] + Phosphate [cytosol]
   Genes: (PP_0868 and (PP_0869 or PP_0871) and PP_0870) or (PP_0294 and PP_0295 and PP_0296)

55. choline sodium cotransport (CHOLt4ipp)
   Choline [compartment p] + Sodium [compartment p] → Choline [cytosol] + Sodium [cytosol]
   Genes: PP_5061 or PP_0229

56. Chorismate reversible transport via proton symport periplasm (CHORt2rpp)
   Chorismate [compartment p] + H+ [compartment p] ⇌ Chorismate [cytosol] + H+ [cytosol]

57. Cinnamic acid transport diffusion periplasm (CINNMtpp)
   Trans-Cinnamate [cytosol] ⇌ Trans-Cinnamate [compartment p]

58. citrate transport via sodium symport periplasm (CITt4pp)
   Citrate [compartment p] + Sodium [compartment p] → Citrate [cytosol] + Sodium [cytosol]
   Genes: PP_1416 and PP_1417 and PP_1418

59. citrate transport in via proton symport (CITt_kt)
   Citrate [compartment p] + H+ [compartment p] ⇌ Citrate [cytosol] + H+ [cytosol]
   Genes: PP_0147

60. Chloramphenicol transport via diffusion periplasm to cytosol (CMt2ppi)
   Chloramphenicol [compartment p] → Chloramphenicol [cytosol]

61. CO2 transporter via diffusion periplasm (CO2tpp)
   CO2 [compartment p] ⇌ CO2 [cytosol]
   Genes: PP_s0001

62. conyferyl alcohol transport via diffusion periplasm (CONFRLtpp)
   Coniferol [compartment p] ⇌ Coniferol [cytosol]

63. Creatine transport via proton symport reversible periplasm (CREATtpp)
   Creatine cytosol [compartment p] + H+ [compartment p] ⇌ Creatine cytosol [cytosol] + H+ [cytosol]
   Genes: PP_3666

64. L carnitine transport via ABC system periplasm (CRNabcpp)
   ATP [cytosol] + L-Carnitine [compartment p] + H2O [cytosol] → ADP [cytosol] + L-Carnitine [cytosol] + H+ [cytosol] + Phosphate [cytosol]
   Genes: PP_0868 and (PP_0869 or PP_0871) and PP_0870

65. chromite transport periplasm to cytoplasm (CRO2tpp)
   Chromite [compartment p] → Chromite [cytosol]

66. chromate transport via ABC system periplasm (CRO4abcpp)
   ATP [cytosol] + Chromate [compartment p] + H2O [cytosol] → ADP [cytosol] + Chromate [cytosol] + H+ [cytosol] + Phosphate [cytosol]
   Genes: (PP_5168 and PP_5171 and PP_5170 and PP_5169) or (PP_5168 and PP_5170 and PP_5169 and PP_4305)
   MetaNetX MNXR96912

67. Cretinine transport via proton symport reversible periplasm (CRTNtpp)
   Creatinine [compartment p] + H+ [compartment p] ⇌ Creatinine [cytosol] + H+ [cytosol]

68. cytosine transport in via proton symport periplasm (CSNt2pp)
   Cytosine [compartment p] + H+ [compartment p] → Cytosine [cytosol] + H+ [cytosol]
   Genes: codB [PP_3187]

69. Cyanate transport via proton symport periplasm (CYANt2pp)
   Hydrogen cyanide [compartment p] + H+ [compartment p] → Hydrogen cyanide [cytosol] + H+ [cytosol]
   Genes: PP_3751 or PP_0970

70. D cysteine uptake via ABC system periplasm (CYSDabcpp)
   ATP [cytosol] + D-Cysteine [compartment p] + H2O [cytosol] → ADP [cytosol] + D-Cysteine [cytosol] + H+ [cytosol] + Phosphate [cytosol]

71. D alanine transport via ABC system periplasm (DALAabcpp)
   D-Alanine [compartment p] + ATP [cytosol] + H2O [cytosol] → ADP [cytosol] + D-Alanine [cytosol] + H+ [cytosol] + Phosphate [cytosol]
   Genes: PP_4863 and PP_4864 and PP_4866 and PP_4867 and PP_4865

72. D alanine transport in via proton symport periplasm (DALAt2pp)
   D-Alanine [compartment p] + H+ [compartment p] → D-Alanine [cytosol] + H+ [cytosol]
   Genes: PP_4840

73. M diaminopimelic acid ABC transport periplasm (DAPabcpp)
   Meso-2,6-Diaminoheptanedioate [compartment p] + ATP [cytosol] + H2O [cytosol] → Meso-2,6-Diaminoheptanedioate [cytosol] + ADP [cytosol] + H+ [cytosol] + Phosphate [cytosol]

74. DOPA transport periplasm (DOPAtpp)
   Dopamine [compartment p] ⇌ Dopamine [cytosol]

75. D phenylalanine reversible transport via proton symport periplasm (DPHEt2rpp)
   H+ [compartment p] + D-phenylalanine [compartment p] ⇌ H+ [cytosol] + D-phenylalanine [cytosol]

76. D serine transport in via proton symport periplasm (DSERt2pp)
   H+ [compartment p] + D-Serine [compartment p] → H+ [cytosol] + D-Serine [cytosol]
   Genes: PP_4840

77. D tyrosine reversible transport via proton symport periplasm (DTYRt2rpp)
   H+ [compartment p] + D Tyrosine [compartment p] ⇌ H+ [cytosol] + D Tyrosine [cytosol]

78. D lactate transport via proton symport periplasm (D_LACt2pp)
   H+ [compartment p] + D-Lactate [compartment p] ⇌ H+ [cytosol] + D-Lactate [cytosol]
   Genes: PP_4735

79. ethanolamine transport in via proton symport (ETHAt2pp)
   Ethanolamine [compartment p] + H+ [compartment p] → Ethanolamine [cytosol] + H+ [cytosol]
   Genes: PP_0544

80. ethanesulfonate transport via ABC system periplasm (ETHSO3abcpp)
   ATP [cytosol] + Ethanesulfonate [compartment p] + H2O [cytosol] → ADP [cytosol] + Ethanesulfonate [cytosol] + H+ [cytosol] + Phosphate [cytosol]
   Genes: (PP_0233 and PP_0232 and PP_0231) or (PP_0237 and PP_0240 and PP_0239)

81. ethanol reversible transport via diffusion periplasm (ETOHtrpp)
   Ethanol [compartment p] ⇌ Ethanol [cytosol]
   Genes: PP_s0001

82. fatty acid CoA ligase pentanoate valerate transport via vectoral Co A coupling (FACOAL50t2pp), EC 6.2.1.3
   ATP [cytosol] + CoA [cytosol] + H+ [compartment p] + Pentanoate [compartment p] → AMP [cytosol] + H+ [cytosol] + Diphosphate [cytosol] + Pentanoyl-CoA [cytosol]
   Genes: PP_2213 or PP_4549 or PP_4550
   MetaNetX MNXR99203

83. formaldehyde transport via diffusion periplasm (FALDtpp)
   Formaldehyde [compartment p] ⇌ Formaldehyde [cytosol]

84. Ferribactin ABC system cytoplasm to periplasm (FBACabcpp)
   ATP [cytosol] + Ferribactin Pputida KT2440 specific [cytosol] + H2O [cytosol] → ADP [cytosol] + Ferribactin Pputida KT2440 specific [compartment p] + H+ [cytosol] + Phosphate [cytosol]
   Genes: PP_4216

85. enterochelin transport secretion (FEENTERtpp)
   Enterochelin [cytosol] + H+ [compartment p] → Enterochelin [compartment p] + H+ [cytosol]

86. ferulate transport via diffusion periplasm (FERtpp)
   Ferulate [compartment p] ⇌ Ferulate [cytosol]

87. formate transport via proton symport uptake only periplasm (FORt2pp)
   Formate [compartment p] + H+ [compartment p] → Formate [cytosol] + H+ [cytosol]
   Genes: yfdC [PP_1156]

88. D fructose transport via PEPPyr PTS periplasm (FRUptspp)
   D-Fructose [compartment p] + Phosphoenolpyruvate [cytosol] → D-Fructose 1-phosphate [cytosol] + Pyruvate [cytosol]
   Genes: PP_0795 and PP_0793

89. pyruvate reversible transport via proton symport periplasm (PYRt2rpp)
   H+ [compartment p] + Pyruvate [compartment p] ⇌ H+ [cytosol] + Pyruvate [cytosol]

90. Fumarate transport via proton symport 2 H periplasm (FUMt2_2pp)
   Fumarate [compartment p] + 2 H+ [compartment p] → Fumarate [cytosol] + 2 H+ [cytosol]
   Genes: PP_1188

91. sn glycerol 3 phosphoethanolamine transport via ABC system periplasm (G3PEabcpp)
   ATP [cytosol] + Sn-Glycero-3-phosphoethanolamine [compartment p] + H2O [cytosol] → ADP [cytosol] + Sn-Glycero-3-phosphoethanolamine [cytosol] + H+ [cytosol] + Phosphate [cytosol]

92. sn glycerol 3 phosphoglycerol transport via ABC system periplasm (G3PGabcpp)
   ATP [cytosol] + Glycerophosphoglycerol [compartment p] + H2O [cytosol] → ADP [cytosol] + Glycerophosphoglycerol [cytosol] + H+ [cytosol] + Phosphate [cytosol]

93. D galactarte transport via proton symport reversible periplasm (GALCTt2rpp)
   D-Galactarate [compartment p] + H+ [compartment p] ⇌ D-Galactarate [cytosol] + H+ [cytosol]
   Genes: PP_3600 or PP_4758 or PP_1710

94. D galacturonate transport via proton symport reversible periplasm (GALURt2rpp)
   D-Galacturonate [compartment p] + H+ [compartment p] ⇌ D-Galacturonate [cytosol] + H+ [cytosol]
   Genes: PP_1167 and PP_1169 and PP_1168

95. GAproton symport transport (GAt2pp)
   Gallic acid [compartment p] + H+ [compartment p] ⇌ Gallic acid [cytosol] + H+ [cytosol]
   Genes: PP_2519

96. D gluconate transport via proton symport reversible periplasm (GLCNt2rpp)
   D-Gluconate [compartment p] + H+ [compartment p] ⇌ D-Gluconate [cytosol] + H+ [cytosol]
   Genes: gntT [PP_3417] or PP_0652

97. D glucarate transport via proton symport reversible periplasm (GLCRt2rpp)
   D-Glucarate [compartment p] + H+ [compartment p] ⇌ D-Glucarate [cytosol] + H+ [cytosol]
   Genes: PP_3600 or PP_4758 or PP_1710

98. D glucuronate transport via proton symport reversible periplasm (GLCURt2rpp)
   D-Glucuronate [compartment p] + H+ [compartment p] ⇌ D-Glucuronate [cytosol] + H+ [cytosol]
   Genes: PP_1167 and PP_1169 and PP_1168

99. D glucose transport via ABC system periplasm (GLCabcpp), EC 3.6.3.17
   ATP [cytosol] + D-Glucose [compartment p] + H2O [cytosol] → ADP [cytosol] + D-Glucose [cytosol] + H+ [cytosol] + Phosphate [cytosol]
   Genes: PP_1015 and PP_1016 and PP_1017 and PP_1018

100. Glutarate reversible transport via symport periplasm (GLUTARt2rpp)
   Glutarate [compartment p] + H+ [compartment p] ⇌ Glutarate [cytosol] + H+ [cytosol]
   Genes: PP_1400

101. L glutamate transport via ABC system periplasm (GLUabcpp), EC 3.6.3.21
   ATP [cytosol] + L-Glutamate [compartment p] + H2O [cytosol] → ADP [cytosol] + L-Glutamate [cytosol] + H+ [cytosol] + Phosphate [cytosol]
   Genes: (PP_1297 and PP_1299 and PP_1300 and PP_1298) or (PP_1071 and PP_1070 and PP_1068 and PP_1069)

102. L glutamate transport via proton symport reversible periplasm (GLUt2rpp)
   L-Glutamate [compartment p] + H+ [compartment p] → L-Glutamate [cytosol] + H+ [cytosol]
   Genes: PP_0137

103. Naglutamate symport periplasm (GLUt4pp)
   L-Glutamate [compartment p] + Sodium [compartment p] → L-Glutamate [cytosol] + Sodium [cytosol]
   Genes: gltS [PP_0996]

104. Glyceraldehyde facilitated diffusion periplasm (GLYALDtpp)
   D-Glyceraldehyde [compartment p] ⇌ D-Glyceraldehyde [cytosol]
   Genes: PP_1076

105. Glycine betaine transport via ABC system periplasm (GLYBabcpp)
   ATP [cytosol] + Glycine betaine [compartment p] + H2O [cytosol] → ADP [cytosol] + Glycine betaine [cytosol] + H+ [cytosol] + Phosphate [cytosol]
   Genes: (PP_0868 and (PP_0869 or PP_0871) and PP_0870) or (PP_0294 and PP_0295 and PP_0296) or (PP_1741 and PP_0294 and PP_0295)

106. Glycine betaine transport via proton symport periplasm (GLYBt2pp)
   Glycine betaine [compartment p] + H+ [compartment p] → Glycine betaine [cytosol] + H+ [cytosol]
   Genes: PP_2914

107. Betaine transport sodium symport (GLYBti4pp)
   Glycine betaine [compartment p] + Sodium [compartment p] → Glycine betaine [cytosol] + Sodium [cytosol]
   Genes: PP_0229 or PP_5061

108. D glycerate transport via proton symport reversible periplasm (GLYCAt2rpp)
   (R)-Glycerate [compartment p] + H+ [compartment p] ⇌ (R)-Glycerate [cytosol] + H+ [cytosol]
   Genes: PP_3600

109. glycolate transport via proton symport reversible periplasm (GLYCLTt2rpp)
   Glycolate [compartment p] + H+ [compartment p] ⇌ Glycolate [cytosol] + H+ [cytosol]
   Genes: PP_4735

110. glycolate transport via sodium symport periplasm (GLYCLTt4pp)
   Glycolate [compartment p] + Sodium [compartment p] → Glycolate [cytosol] + Sodium [cytosol]
   Genes: PP_1743

111. glycerol transport via channel periplasm (GLYCtpp)
   Glycerol [cytosol] ⇌ Glycerol [compartment p]
   Genes: PP_1076

112. glycine transport in via proton symport periplasm (GLYt2pp)
   Glycine [compartment p] + H+ [compartment p] → Glycine [cytosol] + H+ [cytosol]
   Genes: PP_4840

113. glycine transport in via sodium symport periplasm (GLYt4pp)
   Glycine [compartment p] + Sodium [compartment p] → Glycine [cytosol] + Sodium [cytosol]
   Genes: PP_0496

114. glutathione export via ABC system cytoplasm to periplasm (GTHRDabc2pp)
   ATP [cytosol] + Reduced glutathione [cytosol] + H2O [cytosol] → ADP [cytosol] + Reduced glutathione [compartment p] + H+ [cytosol] + Phosphate [cytosol]

115. guanine transport in via proton symport periplasm (GUAt2pp)
   Guanine [compartment p] + H+ [compartment p] → Guanine [cytosol] + H+ [cytosol]
   Genes: PP_4290 or PP_4284

116. H2O transport via diffusion periplasm (H2Otpp)
   H2O [compartment p] ⇌ H2O [cytosol]
   Genes: PP_4282 or PP_s0001

117. h2s transport periplasm (H2St1pp)
   Hydrogen sulfide [cytosol] → Hydrogen sulfide [compartment p]

118. S 3 Hydroxyacetylthio acid transport diffusion C40 periplasm (HAT40tpp)
   3 Hydroxy 4 acetylthiobutanoic acid [compartment p] ⇌ 3 Hydroxy 4 acetylthiobutanoic acid [cytosol]

119. mercury Hg2 transport via diffusion periplasm to cytoplasm (HG2tppi)
   Mercury charged 2 [compartment p] → Mercury charged 2 [cytosol]

120. Homogentisate transport in via proton symport periplam (HGENTISt2pp)
   H+ [compartment p] + Homogentisate [compartment p] → H+ [cytosol] + Homogentisate [cytosol]

121. L histidine transport via ABC system periplasm (HISabcpp), EC 3.6.3.21
   ATP [cytosol] + H2O [cytosol] + L-Histidine [compartment p] → ADP [cytosol] + H+ [cytosol] + L-Histidine [cytosol] + Phosphate [cytosol]
   Genes: PP_1297 and PP_1299 and PP_1300 and PP_1298

122. L histidine reversible transport via proton symport periplasm (HISt2rpp)
   H+ [compartment p] + L-Histidine [compartment p] ⇌ H+ [cytosol] + L-Histidine [cytosol]
   Genes: PP_0927 or PP_4492

123. hypoxanthine transport in via proton symport periplasm (HXANt2pp)
   H+ [compartment p] + Hypoxanthine [compartment p] → H+ [cytosol] + Hypoxanthine [cytosol]
   Genes: PP_4284

124. citrate transport via sodium symport periplasm (ICITt4pp)
   Isocitrate [compartment p] + Sodium [compartment p] → Isocitrate [cytosol] + Sodium [cytosol]
   Genes: PP_1416 and PP_1417 and PP_1418

125. isocitrate transport in via proton symport (ICITt_kt)
   H+ [compartment p] + Isocitrate [compartment p] ⇌ H+ [cytosol] + Isocitrate [cytosol]
   Genes: PP_0147

126. L isoleucine transport via ABC system periplasm (ILEabcpp)
   ATP [cytosol] + H2O [cytosol] + L-Isoleucine [compartment p] → ADP [cytosol] + H+ [cytosol] + L-Isoleucine [cytosol] + Phosphate [cytosol]
   Genes: (PP_1137 and PP_1138 and PP_1139 and PP_1140 and PP_1141) or (PP_4863 and PP_4864 and PP_4866 and PP_4867 and PP_4865) or (PP_1297 and PP_1299 and PP_1300 and PP_1298)

127. L isoleucine reversible transport via proton symport periplasm (ILEt2rpp)
   H+ [compartment p] + L-Isoleucine [compartment p] ⇌ H+ [cytosol] + L-Isoleucine [cytosol]
   Genes: PP_4184

128. Indole transport diffusion irreversible (INDOLEtpp)
   Indole [compartment p] → Indole [cytosol]

129. isethionate transport via ABC system periplasm (ISETACabcpp)
   ATP [cytosol] + H2O [cytosol] + Isethionic acid [compartment p] → ADP [cytosol] + H+ [cytosol] + Isethionic acid [cytosol] + Phosphate [cytosol]
   Genes: (PP_0237 and PP_0240 and PP_0239) or (PP_0233 and PP_0232 and PP_0231)

130. Lactose transport via proton aniport periplasm (LCTSt3ipp)
   H+ [compartment p] + Lactose [cytosol] → H+ [cytosol] + Lactose [compartment p]
   Genes: PP_2428

131. L leucine transport via ABC system periplasm (LEUabcpp)
   ATP [cytosol] + H2O [cytosol] + L-Leucine [compartment p] → ADP [cytosol] + H+ [cytosol] + L-Leucine [cytosol] + Phosphate [cytosol]
   Genes: (PP_1137 and PP_1138 and PP_1139 and PP_1140 and PP_1141) or (PP_1297 and PP_1299 and PP_1300 and PP_1298) or (PP_4863 and PP_4864 and PP_4866 and PP_4867 and PP_4865)

132. L leucine reversible transport via proton symport periplasm (LEUt2rpp)
   H+ [compartment p] + L-Leucine [compartment p] ⇌ H+ [cytosol] + L-Leucine [cytosol]
   Genes: PP_4184

133. L lysine transport via ABC system periplasm (LYSabcpp), EC 3.6.3.21
   ATP [cytosol] + H2O [cytosol] + L-Lysine [compartment p] → ADP [cytosol] + H+ [cytosol] + L-Lysine [cytosol] + Phosphate [cytosol]
   Genes: (PP_4483 and PP_4484 and PP_4485 and PP_4486) or (PP_0280 and PP_0281 and PP_0282 and PP_0283) or (PP_3593 and PP_3594 and PP_3595 and PP_3597)

134. L lactate reversible transport via proton symport periplasm (L_LACt2rpp)
   H+ [compartment p] + L-Lactate [compartment p] ⇌ H+ [cytosol] + L-Lactate [cytosol]
   Genes: PP_4735

135. D Malate transport via proton symport 2 H periplasm (MALDt2_2pp)
   2 H+ [compartment p] + D-Malate [compartment p] → 2 H+ [cytosol] + D-Malate [cytosol]

136. Malate transport via proton symport 2 H periplasm (MALt2_2pp)
   2 H+ [compartment p] + L-Malate [compartment p] → 2 H+ [cytosol] + L-Malate [cytosol]
   Genes: PP_1188 or PP_2255

137. cytosine transport in via proton symport periplasm (MCSNtpp)
   5-Methylcytosine [compartment p] + H+ [compartment p] → 5-Methylcytosine [cytosol] + H+ [cytosol]
   Genes: codB [PP_3187]

138. melibiose transport in via antiport periplasm (MELIBt3ipp)
   H+ [compartment p] + Melibiose [cytosol] → H+ [cytosol] + Melibiose [compartment p]
   Genes: PP_2428

139. Methanol reversible transport via diffusion periplasm (MEOHtrpp)
   Methanol [compartment p] ⇌ Methanol [cytosol]
   Genes: PP_s0001

140. D methionine transport via ABC system periplasm (METDabcpp)
   ATP [cytosol] + H2O [cytosol] + D-Methionine [compartment p] → ADP [cytosol] + H+ [cytosol] + D-Methionine [cytosol] + Phosphate [cytosol]
   Genes: (PP_0113 and PP_0114 and PP_0112) or (PP_0219 and PP_0220 and PP_0221)

141. L methionine transport via ABC system periplasm (METabcpp)
   ATP [cytosol] + H2O [cytosol] + L-Methionine [compartment p] → ADP [cytosol] + H+ [cytosol] + L-Methionine [cytosol] + Phosphate [cytosol]
   Genes: (PP_1297 and PP_1299 and PP_1300 and PP_1298) or (PP_0113 and PP_0114 and PP_0112) or (PP_0219 and PP_0220 and PP_0221)

142. methanesulfonate transport via ABC system periplasm (MSO3abcpp)
   ATP [cytosol] + H2O [cytosol] + Methanesulfonate [compartment p] → ADP [cytosol] + H+ [cytosol] + Methanesulfonate [cytosol] + Phosphate [cytosol]
   Genes: (PP_0233 and PP_0232 and PP_0231) or (PP_0237 and PP_0240 and PP_0239)

143. passive diffusion (M_XYLtpp)
   M-Xylene [compartment p] ⇌ M-Xylene [cytosol]

144. ammonia transport out via proton antiport (NH4t3pp)
   H+ [compartment p] + Ammonium [cytosol] → H+ [cytosol] + Ammonium [compartment p]
   Genes: PP_5066

145. nitrate transport in via proton symport periplasm (NO3t2pp)
   H+ [compartment p] + Nitrate [compartment p] → H+ [cytosol] + Nitrate [cytosol]
   Genes: PP_2092

146. NO3 transport via ABC system periplasm (NO3abcpp), EC 3.6.3.26
   ATP [cytosol] + H2O [cytosol] + Nitrate [compartment p] → ADP [cytosol] + H+ [cytosol] + Nitrate [cytosol] + Phosphate [cytosol]
   Genes: (PP_0207 and PP_0209 and PP_0208) or (PP_3636 and PP_3637 and PP_3635)

147. oxaloacetate transport periplasm (OAAt2_2pp)
   2 H+ [compartment p] + Oxaloacetate [compartment p] → 2 H+ [cytosol] + Oxaloacetate [cytosol]
   Genes: PP_1188
   MetaNetX MNXR102101

148. Orotate transport via proton symport 2 H periplasm (OROTt2_2pp)
   2 H+ [compartment p] + Orotate [compartment p] → 2 H+ [cytosol] + Orotate [cytosol]
   Genes: PP_2255

149. OxalateH antiporter periplasm (OXAtpp)
   H+ [cytosol] + Oxalate [compartment p] ⇌ H+ [compartment p] + Oxalate [cytosol]

150. methyltoluene passive diffusion (O_XYLtppi)
   O methyltoluene [compartment p] → O methyltoluene [cytosol]

151. phosphatidate transport via ABC system n C120 periplasm (PA120abcpp)
   ATP [cytosol] + H2O [cytosol] + 1,2-didodecanoyl-sn-glycerol 3-phosphate [cytosol] → ADP [cytosol] + H+ [cytosol] + 1,2-didodecanoyl-sn-glycerol 3-phosphate [compartment p] + Phosphate [cytosol]
   Genes: PP_4935